De Novo Triacylglycerol Biosynthesis TG(15:0/20:0/24:1(15Z)) (SMP0017036, PW017911)

Organism: Homo sapiens
Category: Metabolite Pathway / Metabolic

Description
A triglyceride (TG, triacylglycerol, TAG, or triacylglyceride) is an ester derived from glycerol and three fatty acids. Triglycerides are the main constituents of body fat in humans and other animals, as well as vegetable fat. They are also present in the blood to enable the bidirectional transference of adipose fat and blood glucose from the liver, and are a major component of human skin oils. (Wikipedia) De novo biosynthesis of triglycerides is also known as the phosphatidic acid pathway, and it is mainly associated with the liver and adipose tissue. All membrane-localized enzymes are coloured dark green in the image. First, dihydroxyacetone phosphate (or glycerone phosphate) from glycolysis is used by the cytosolic enzyme glycerol-3-phosphate dehydrogenase [NAD(+)] to synthesize sn-glycerol 3-phosphate. Second, the mitochondrial outer membrane enzyme glycerol-3-phosphate acyltransferase esterifies an acyl-group to the sn-1 position of sn-glycerol 3-phosphate to form 1-acyl-sn-glycerol 3-phosphate (lysophosphatidic acid or LPA). The next three steps are localized to the endoplasmic reticulum membrane. The enzyme 1-acyl-sn-glycerol-3-phosphate acyltransferase converts LPA into phosphatidic acid (1,2-diacyl-sn-glycerol 3-phosphate) by esterifying an acyl-group to the sn-2 position of the glycerol backbone. Next, magnesium-dependent phosphatidate phosphatase catalyzes the conversion of phosphatidic acid into diacylglycerol. Last, the enzyme diacylglycerol O-acyltransferase synthesizes triacylglycerol from diacylglycerol and a fatty acyl-CoA.

Steps
1. NADH + Dihydroxyacetone phosphate + Hydrogen Ion => NAD + Glycerol 3-phosphate; catalyst: Glycerol-3-phosphate dehydrogenase [NAD(+)], cytoplasmic (GPD1)
2. Pentadecanoyl-CoA + Glycerol 3-phosphate => Coenzyme A + LPA(15:0/0:0); catalyst: Glycerol-3-phosphate acyltransferase 1, mitochondrial (GPAM)
3. Eicosanoyl-CoA + LPA(15:0/0:0) => Coenzyme A + PA(15:0/20:0); catalyst: 1-acyl-sn-glycerol-3-phosphate acyltransferase alpha (AGPAT1)
4. Water + PA(15:0/20:0) => Phosphate + DG(15:0/20:0/0:0); catalyst: Phosphatidate phosphatase LPIN1 (LPIN1)
5. Nervonoyl-CoA + DG(15:0/20:0/0:0) => Coenzyme A + TG(15:0/20:0/24:1(15Z)); catalyst: Diacylglycerol O-acyltransferase 1 (DGAT1)

Linked pathways
Glycolysis via Dihydroxyacetone phosphate

Proteins
Glycerol-3-phosphate acyltransferase 1, mitochondrial (GPAM, Q9HCL2); Glycerol-3-phosphate dehydrogenase [NAD(+)], cytoplasmic (GPD1, P21695); 1-acyl-sn-glycerol-3-phosphate acyltransferase alpha (AGPAT1, Q99943); Diacylglycerol O-acyltransferase 1 (DGAT1, O75907); Phosphatidate phosphatase LPIN1 (LPIN1, Q14693)

Metabolites
Coenzyme A; DG(15:0/20:0/0:0); Dihydroxyacetone phosphate; Eicosanoyl-CoA; Glycerol 3-phosphate; Hydrogen Ion; LPA(15:0/0:0); NAD; NADH; Nervonoyl-CoA; PA(15:0/20:0); Pentadecanoyl-CoA; Phosphate; TG(15:0/20:0/24:1(15Z)); Water

References
PMID 18238778, PMID 21873652, PMID 16214399, PMID 8944226, PMID 24549054, PMID 7772607, PMID 14702039, PMID 17974005